SRR9219980.asm1 (Gibbons-Lab/2021_microbiome_course_data): ATP-driven transport
Organism: an organism or community that the file does not name
12 reactions and 24 genes.
The model file names no subsystems; reactions are grouped by the subsystem or pathway that their identifiers have in BiGG, VMH, KEGG or MetaCyc, so a group may be only a fragment of its pathway.

- L-Arginine [extracellular space] + ATP [cytosol] + H2O [cytosol] => ADP [cytosol] + L-Arginine [cytosol] + H+ [cytosol] + Phosphate [cytosol]. L-arginine transport via ABC system (EC 3.6.3.21), encoded by k141_162_37 or k141_162_38 or k141_175_117 or k141_175_118 or (k141_175_116 and k141_175_117 and k141_175_118). Rhea 29879, 29880; MetaNetX MNXR95952.
- L-Asparagine [extracellular space] + ATP [cytosol] + H2O [cytosol] => ADP [cytosol] + L-Asparagine [cytosol] + H+ [cytosol] + Phosphate [cytosol]. L-asparagine transport via ABC system, encoded by k141_162_37 or k141_162_38 or k141_175_117 or k141_175_118. MetaNetX MNXR96065.
- ATP [cytosol] + Glycine [extracellular space] + H2O [cytosol] => ADP [cytosol] + Glycine [cytosol] + H+ [cytosol] + Phosphate [cytosol]. Glycine transport via ABC system, encoded by k141_162_37 or k141_162_38 or k141_175_117 or k141_175_118. MetaNetX MNXR100367.
- ATP [cytosol] + H2O [cytosol] + L-Lysine [extracellular space] => ADP [cytosol] + H+ [cytosol] + L-Lysine [cytosol] + Phosphate [cytosol]. L-lysine transport via ABC system (EC 3.6.3.21), encoded by k141_162_37 or k141_162_38 or k141_175_117 or k141_175_118 or k141_33_34. Rhea 29887, 29888; MetaNetX MNXR101265.
- ATP [cytosol] + H2O [cytosol] + Sodium [extracellular space] => ADP [cytosol] + H+ [cytosol] + Sodium [cytosol] + Phosphate [cytosol]. NAabc, encoded by k141_209_13 or k141_40_9.
- ATP [cytosol] + H2O [cytosol] + Nitrate [extracellular space] => ADP [cytosol] + H+ [cytosol] + Nitrate [cytosol] + Phosphate [cytosol]. NO3abc, encoded by k141_104_12 or k141_228_59 or (k141_162_20 and k141_162_21 and k141_162_22) or (k141_258_42 and k141_258_43 and k141_4_11).
- ATP [cytosol] + H2O [cytosol] + L-Phenylalanine [extracellular space] => ADP [cytosol] + H+ [cytosol] + L-Phenylalanine [cytosol] + Phosphate [cytosol]. PHEabc, encoded by k141_162_37 or k141_162_38 or k141_175_117 or k141_175_118.
- ATP [cytosol] + H2O [cytosol] + Raffinose [extracellular space] => ADP [cytosol] + H+ [cytosol] + Phosphate [cytosol] + Raffinose [cytosol]. Raffinose transport via ABC system (import), encoded by k141_158_44 and k141_158_45 and k141_172_176. MetaNetX MNXR103417.
- ATP [cytosol] + H2O [cytosol] + L-Serine [extracellular space] => ADP [cytosol] + H+ [cytosol] + Phosphate [cytosol] + L-Serine [cytosol]. L-serine transport via ABC system, encoded by k141_162_37 or k141_162_38 or k141_175_117 or k141_175_118. MetaNetX MNXR104351.
- ATP [cytosol] + H2O [cytosol] + L-Threonine [extracellular space] => ADP [cytosol] + H+ [cytosol] + Phosphate [cytosol] + L-Threonine [cytosol]. L-threonine transport via ABC system, encoded by k141_162_37 or k141_162_38 or k141_175_117 or k141_175_118 or (k141_241_10 and k141_241_11 and k141_241_7 and k141_241_8 and k141_241_9). MetaNetX MNXR104849.
- ATP [cytosol] + H2O [cytosol] + L-Tryptophan [extracellular space] => ADP [cytosol] + H+ [cytosol] + Phosphate [cytosol] + L-Tryptophan [cytosol]. TRPabc, encoded by k141_162_37 or k141_162_38 or k141_175_117 or k141_175_118.
- ATP [cytosol] + H2O [cytosol] + L-Tyrosine [extracellular space] => ADP [cytosol] + H+ [cytosol] + Phosphate [cytosol] + L-Tyrosine [cytosol]. TYRabc, encoded by k141_162_37 or k141_162_38 or k141_175_117 or k141_175_118.

Genes: k141_162_37, k141_162_38, k141_175_117, k141_175_118, k141_175_116, k141_33_34, k141_209_13, k141_40_9, k141_104_12, k141_228_59, k141_162_20, k141_162_21, k141_162_22, k141_258_42, k141_258_43, k141_4_11, k141_158_44, k141_158_45, k141_172_176, k141_241_10, k141_241_11, k141_241_7, k141_241_8, k141_241_9